One subsystem of AGORA2 Salmonella enterica subsp enterica serovar Heidelberg str SL476, a genome-scale metabolic model of Salmonella enterica subsp enterica serovar Heidelberg str SL476, version 2.01: 3 reactions and 2 genes.

1. 3-Hydroxy-OPC4-CoA :NAD+ Oxidoreductase
   3-Hydroxy-OPC4-CoA + NAD+ <=> 3-Oxo-OPC4-CoA + H+ + NADH  (cytosol)
   Genes: SEHA_RS20895 or SEHA_RS13095

2. 3-Hydroxy-OPC6-CoA:NAD+ Oxidoreductase
   3-Hydroxy-OPC6-CoA + NAD+ <=> 3-Oxo-OPC6-CoA + H+ + NADH  (cytosol)
   Genes: SEHA_RS13095 or SEHA_RS20895

3. 3-Hydroxy-OPC8-CoA:NAD+ Oxidoreductase
   3-Hydroxy-OPC8-CoA + NAD+ <=> 3-Oxo-OPC8-CoA + H+ + NADH  (cytosol)
   Genes: SEHA_RS20895 or SEHA_RS13095

Subsystem: Fatty acid biosynthesis